De Novo Triacylglycerol Biosynthesis TG(15:0/18:0/16:1(9Z)) (SMP0167742)

Organism: Rattus norvegicus
Category: Metabolite Pathway / Metabolic
Propagated by homology from SMP0017007

Summary
A triglyceride (TG, triacylglycerol, TAG, or triacylglyceride) is an ester derived from glycerol and three fatty acids. Triglycerides are the main constituents of body fat in humans and other animals, as well as vegetable fat. They are also present in the blood to enable the bidirectional transference of adipose fat and blood glucose from the liver, and are a major component of human skin oils. (Wikipedia) De novo biosynthesis of triglycerides is also known as the phosphatidic acid pathway, and it is mainly associated with the liver and adipose tissue. All membrane-localized enzymes are coloured dark green in the image. First, dihydroxyacetone phosphate (or glycerone phosphate) from glycolysis is used by the cytosolic enzyme glycerol-3-phosphate dehydrogenase [NAD(+)] to synthesize sn-glycerol 3-phosphate. Second, the mitochondrial outer membrane enzyme glycerol-3-phosphate acyltransferase esterifies an acyl-group to the sn-1 position of sn-glycerol 3-phosphate to form 1-acyl-sn-glycerol 3-phosphate (lysophosphatidic acid or LPA). The next three steps are localized to the endoplasmic reticulum membrane. The enzyme 1-acyl-sn-glycerol-3-phosphate acyltransferase converts LPA into phosphatidic acid (1,2-diacyl-sn-glycerol 3-phosphate) by esterifying an acyl-group to the sn-2 position of the glycerol backbone. Next, magnesium-dependent phosphatidate phosphatase catalyzes the conversion of phosphatidic acid into diacylglycerol. Last, the enzyme diacylglycerol O-acyltransferase synthesizes triacylglycerol from diacylglycerol and a fatty acyl-CoA.

Reactions among these elements
1. Dihydroxyacetone phosphate + NADH => Glycerol 3-phosphate + NAD; catalysed by Glycerol-3-phosphate dehydrogenase [NAD(+)], cytoplasmic
2. Pentadecanoyl-CoA + Glycerol 3-phosphate => Coenzyme A + LysoPA(15:0/0:0); catalysed by Glycerol-3-phosphate acyltransferase (Gpat2), glycerol-3-phosphate acyltransferase
3. LysoPA(15:0/0:0) + Stearoyl-CoA => Coenzyme A + PA(15:0/18:0); catalysed by 1-Acyl-sn-glycerol-3-phosphate acyltransferase
4. PA(15:0/18:0) + Water => DG(15:0/18:0/0:0) + Phosphate; catalysed by Phosphatidate phosphatase
5. DG(15:0/18:0/0:0) + Palmitoleyl-CoA => TG(15:0/18:0/16:1(9Z)) + Coenzyme A; catalysed by Diacylglycerol O-acyltransferase

Proteins
Glycerol-3-phosphate dehydrogenase [NAD(+)], cytoplasmic (Gpd1, Q5I0F4)

Metabolites
Coenzyme A; DG(15:0/18:0/0:0); Dihydroxyacetone phosphate; Glycerol 3-phosphate; Hydrogen Ion; LysoPA(15:0/0:0); NAD; NADH; PA(15:0/18:0); Palmitoleyl-CoA; Pentadecanoyl-CoA; Phosphate; Stearoyl-CoA; TG(15:0/18:0/16:1(9Z)); Water

References
PMID 15057822, PMID 22673903